N-Glycan biosynthesis in an organism or community that the file does not name
Subsystem of irreversible_cochliobolus_maize_leaf_community (niazchebuet/mazie_CH), a genome-scale metabolic model of an organism or community that the file does not name. It holds 13 reactions and 4 genes.
The model file names no subsystems; reactions are grouped by the subsystem or pathway that their identifiers have in BiGG, VMH, KEGG or MetaCyc, so a group may be only a fragment of its pathway.

reaction | equation | compartment | EC | gene rule | PMID
r2381: Glycogen synthase | UDPglucose -> Glycogen + UDP | cytosol | 2.4.1.11 | 409037 | -
R01007[d]: UDP-N-acetyl-D-glucosamine dolichyl-phosphate N-acetyl-D-glucosamine phosphotransferase | UDP-N-Acetyl-Alpha-D-Glucosamine + Dolicholp -> N-Acetyl-D-Glucosaminyldiphosphodolichol + UMP | d | - | GRMZM5G827205 or GRMZM2G137707 | -
R01009[d]: GDPmannose dolichyl-phosphate O-beta-D-mannosyltransferase | GDP-Mannose + Dolicholp -> GDP + Dolichyl Phosphate D-Mannose | d | - | - | -
R05973[m]_FWD: (fwd) | Alpha-D-Mannosylchitobio + GDP-Mannose -> Alpha-D-Mannosyl-Beta-D-Mannosyl-Diacetylchitobiosyldiphosphodolichol + GDP | mitochondrion | - | GRMZM2G092190 | -
R05973[m]_REV: (rev) | Alpha-D-Mannosyl-Beta-D-Mannosyl-Diacetylchitobiosyldiphosphodolichol + GDP -> Alpha-D-Mannosylchitobio + GDP-Mannose | mitochondrion | - | GRMZM2G092190 | -
R05973[p]_FWD: (fwd) | Alpha-D-Mannosylchitobio + GDP-Mannose -> Alpha-D-Mannosyl-Beta-D-Mannosyl-Diacetylchitobiosyldiphosphodolichol + GDP | compartment p | - | GRMZM2G092190 | -
R05973[p]_REV: (rev) | Alpha-D-Mannosyl-Beta-D-Mannosyl-Diacetylchitobiosyldiphosphodolichol + GDP -> Alpha-D-Mannosylchitobio + GDP-Mannose | compartment p | - | GRMZM2G092190 | -
R05973[x]_FWD: (fwd) | Alpha-D-Mannosylchitobio + GDP-Mannose -> Alpha-D-Mannosyl-Beta-D-Mannosyl-Diacetylchitobiosyldiphosphodolichol + GDP | compartment x | - | GRMZM2G092190 | -
R05973[x]_REV: (rev) | Alpha-D-Mannosyl-Beta-D-Mannosyl-Diacetylchitobiosyldiphosphodolichol + GDP -> Alpha-D-Mannosylchitobio + GDP-Mannose | compartment x | - | GRMZM2G092190 | -
R05973[n]_FWD: (fwd) | Alpha-D-Mannosylchitobio + GDP-Mannose -> Alpha-D-Mannosyl-Beta-D-Mannosyl-Diacetylchitobiosyldiphosphodolichol + GDP | nucleus | - | GRMZM2G092190 | -
R05973[n]_REV: (rev) | Alpha-D-Mannosyl-Beta-D-Mannosyl-Diacetylchitobiosyldiphosphodolichol + GDP -> Alpha-D-Mannosylchitobio + GDP-Mannose | nucleus | - | GRMZM2G092190 | -
R05973[q]_FWD: (fwd) | Alpha-D-Mannosylchitobio + GDP-Mannose -> Alpha-D-Mannosyl-Beta-D-Mannosyl-Diacetylchitobiosyldiphosphodolichol + GDP | q | - | GRMZM2G092190 | -
R05973[q]_REV: (rev) | Alpha-D-Mannosyl-Beta-D-Mannosyl-Diacetylchitobiosyldiphosphodolichol + GDP -> Alpha-D-Mannosylchitobio + GDP-Mannose | q | - | GRMZM2G092190 | -